Fructose and mannose metabolism in an organism or community that the file does not name
Subsystem of acMicro-4 (celawson87/reverseEcology), a genome-scale metabolic model of an organism or community that the file does not name. It holds 4 reactions and 4 genes.
The model file names no subsystems; reactions are grouped by the subsystem or pathway that their identifiers have in BiGG, VMH, KEGG or MetaCyc, so a group may be only a fragment of its pathway.

reaction | equation | compartment | EC | gene rule | PMID
rxn01492_c: ATP:D-fructose-1-phosphate 6-phosphotransferase | ATP + D-fructose-1-phosphate <-> ADP + D-fructose-1,6-bisphosphate | cytosol | 2.7.1.56 | unknown gene and acMicro-4_CDS_2124 | -
rxn01870_c: D-Fructose 1-phosphate D-glyceraldehyde-3-phosphate-lyase | D-fructose-1-phosphate <-> Glycerone-phosphate + D-Glyceraldehyde | cytosol | 4.1.2.13 | acMicro-4_CDS_1812 | -
rxn01329_c: D-Mannose 6-phosphate 1,6-phosphomutase | D-mannose-6-phosphate <-> D-Mannose1-phosphate | cytosol | 5.4.2.8 | acMicro-4_CDS_1694 | -
rxn00640_c: GDP:D-mannose-1-phosphate guanylyltransferase | GDP + D-Mannose1-phosphate <-> Phosphate + H+ + GDP-mannose | cytosol | 2.7.7.22 | acMicro-4_CDS_1572 | -